D-Glutamine and D-glutamate metabolism in Acinetobacter baumannii (strain SDF)
Subsystem of Path2Models BMID000000140661, a genome-scale metabolic model of Acinetobacter baumannii (strain SDF). It holds 7 reactions and 19 genes.
The model assigns no subsystems; reactions are grouped by the KEGG pathway of their KEGG reaction, so a group may be only a fragment of its pathway. Arrows are two-way because the pipeline did not curate directions.

1. L-Glutamine amidohydrolase (MNXR32746_i), EC 1.4.1.13, 1.4.7.1, 3.5.1.2, 3.5.1.38, 4.3.3.6, 6.3.5.4, 6.3.5.5
   H2O + L-glutamine zwitterion <=> NH4(+) + L-glutamate  (intracellular)
   Genes: ABSDF2183 or ABSDF1172 or ABSDF1602 or MetaCyc_GCL9_2899_MONOMER
   KEGG R00256

2. L-glutamate:NAD+ oxidoreductase (deaminating) (MNXR32818_i), EC 1.4.1.2, 1.4.1.3, 1.4.1.4
   H2O + NAD(+) + L-glutamate <=> H(+) + NADH(2-) + NH4(+) + 2-oxoglutarate  (intracellular)
   Genes: ABSDF0354 or ABSDF2361 or ABSDF0304 or ABSDF0305 or ABSDF0966
   KEGG R00243

3. L-Glutamate:NADP+ oxidoreductase (deaminating) (MNXR33333_i), EC 1.4.1.13, 1.4.1.2, 1.4.1.3, 1.4.1.4
   H2O + NADP(+) + L-glutamate <=> H(+) + NH4(+) + 2-oxoglutarate + NADPH  (intracellular)
   Genes: ABSDF0354 or ABSDF2361 or ABSDF0304 or ABSDF0305 or ABSDF0966 or MetaCyc_GCL9_3106_MONOMER or MetaCyc_GCL9_3107_MONOMER
   KEGG R00248

4. D-Glutamine amidohydrolase (MNXR6613_i), EC 3.5.1.2, 3.5.1.35, 3.5.1.38
   NH4(+) + D-glutamate <=> D-glutamine + H2O  (intracellular)
   Genes: ABSDF2183
   KEGG R01579

5. glutamate racemase (MNXR31606_i), EC 5.1.1.3
   L-glutamate <=> D-glutamate  (intracellular)
   Genes: ABSDF3131 or ABSDF3535 or MetaCyc_GCL9_2749_MONOMER or MetaCyc_GCL9_3336_MONOMER
   KEGG R00260

6. UDP-N-acetylmuramoyl-L-alanine:D-glutamate ligase(ADP-forming) (MNXR5205_i), EC 6.3.2.9
   H(+) + ADP + phosphate + UDP-N-acetylmuramoyl-L-alanyl-D-glutamate(4-) <=> UDP-N-acetylmuramoyl-L-alaninate(3-) + ATP + D-glutamate  (intracellular)
   Genes: ABSDF3288 or MetaCyc_GCL9_3332_MONOMER
   KEGG R02783

7. UDP-N-acetylmuramate:L-alanine ligase (ADP-forming) (MNXR55986_i), EC 6.3.2.8
   H(+) + UDP-N-acetylmuramoyl-L-alaninate(3-) + ADP + phosphate <=> ATP + L-alanine zwitterion + UDP-N-acetyl-alpha-D-muramate  (intracellular)
   Genes: ABSDF3471 or MetaCyc_GCL9_3331_MONOMER
   KEGG R03193

Genes: ABSDF0354, ABSDF2361, ABSDF0304, ABSDF0305, ABSDF0966, MetaCyc_GCL9_3106_MONOMER, MetaCyc_GCL9_3107_MONOMER, ABSDF2183, ABSDF1172, ABSDF1602, MetaCyc_GCL9_2899_MONOMER, ABSDF3471, MetaCyc_GCL9_3331_MONOMER, ABSDF3288, MetaCyc_GCL9_3332_MONOMER, ABSDF3131, ABSDF3535, MetaCyc_GCL9_2749_MONOMER, MetaCyc_GCL9_3336_MONOMER